One subsystem of Results_151006_Anaerobic_0.25_iMM904_NADcorrected_1127_FTHFLm_g_m_n_c (tlawrence3/Tasmanian-Devil), a genome-scale metabolic model of Saccharomyces cerevisiae S288C: 14 reactions and 11 genes.
The model file names no subsystems; reactions are grouped by the subsystem or pathway that their identifiers have in BiGG, VMH, KEGG or MetaCyc, so a group may be only a fragment of its pathway.

reaction | equation | compartment | EC | gene rule | PMID
C 14 sterol reductase | 4 4 dimethylcholesta 8 14 24 trienol => 4 4 dimethylzymosterol | cytosol | - | ERG24 [YNL280C] | -
C 4 sterol methyl oxidase  4 4 dimethylzymosterol | 4 4 dimethylzymosterol => 4 Methylzymosterol intermediate 1 | cytosol | - | ERG25 [YGR060W] | -
C 3 sterol dehydrogenase  4 methylzymosterol | 4 Methylzymosterol intermediate 1 => 4 Methylzymosterol intermediate 2 + CO2 | cytosol | 5.3.3.1 | ERG26 [YGL001C] | -
C 3 sterol keto reductase  4 methylzymosterol | 4 Methylzymosterol intermediate 2 => 4_methylzymosterol | cytosol | 1.1.1.270 | ERG27 [YLR100W] | -
C 4 sterol methyl oxidase  4 methylzymosterol | 4_methylzymosterol => zymosterol intermediate 1 | cytosol | - | ERG25 [YGR060W] | -
C 3 sterol dehydrogenase  zymosterol | zymosterol intermediate 1 => CO2 + zymosterol intermediate 2 | cytosol | 5.3.3.1 | ERG26 [YGL001C] | -
C 3 sterol keto reductase  zymosterol | zymosterol intermediate 2 => zymosterol | cytosol | - | ERG27 [YLR100W] | -
Cholestenol delta isomerase  lumped reaction | S Adenosyl L methionine + zymosterol => S Adenosyl L homocysteine + Ergosta 5 7 22 24 28 tetraen 3beta ol | cytosol | 5.3.3.5 | - | -
S adenosyl methionine delta 24 sterol c methyltransferase | S Adenosyl L methionine + zymosterol => S Adenosyl L homocysteine + fecosterol | cytosol | 2.1.1.41 | ERG6 [YML008C] | -
C 8 sterol isomerase | fecosterol => episterol | cytosol | - | ERG2 [YMR202W] | -
C 5 sterol desaturase | episterol => ergosta 5 7 24 28 trienol | cytosol | - | ERG3 [YLR056W] | -
C 22 sterol desaturase  NADP | ergosta 5 7 24 28 trienol => Ergosta 5 7 22 24 28 tetraen 3beta ol | cytosol | - | ERG5 [YMR015C] and NCP1 [YHR042W] | -
Lanosterol synthase | S Squalene 2 3 epoxide => Lanosterol | cytosol | 5.4.99.7 | ERG7 [YHR072W] | -
Squalene synthase | 2 Farnesyl_diphosphate => Squalene | cytosol | 2.5.1.21 | ERG9 [YHR190W] | -

Subsystem: Sterol Metabolism